# Cardiolipin Biosynthesis CL(a-13:0/i-19:0/i-22:0/a-17:0)[rac] (SMP0524309)

Organism: Mus musculus
Category: Metabolite Pathway / Metabolic

## Description
Cardiolipin (CL) is an important component of the inner mitochondrial membrane where it constitutes about 20% of the total lipid composition. It is essential for the optimal function of numerous enzymes that are involved in mitochondrial energy metabolism (Wikipedia). Cardiolipin biosynthesis occurs mainly in the mitochondria, but there also exists an alternative synthesis route for CDP-diacylglycerol that takes place in the endoplasmic reticulum. This second route may supplement this pathway. All membrane-localized enzymes are coloured dark green in the image. First, dihydroxyacetone phosphate (or glycerone phosphate) from glycolysis is used by the cytosolic enzyme glycerol-3-phosphate dehydrogenase [NAD(+)] to synthesize sn-glycerol 3-phosphate. Second, the mitochondrial outer membrane enzyme glycerol-3-phosphate acyltransferase esterifies an acyl-group to the sn-1 position of sn-glycerol 3-phosphate to form 1-acyl-sn-glycerol 3-phosphate (lysophosphatidic acid or LPA). Third, the enzyme 1-acyl-sn-glycerol-3-phosphate acyltransferase converts LPA into phosphatidic acid (PA or 1,2-diacyl-sn-glycerol 3-phosphate) by esterifying an acyl-group to the sn-2 position of the glycerol backbone. PA is then transferred to the inner mitochondrial membrane to continue cardiolipin synthesis. Fourth, magnesium-dependent phosphatidate cytidylyltransferase catalyzes the conversion of PA into CDP-diacylglycerol. Fifth, CDP-diacylglycerol--glycerol-3-phosphate 3-phosphatidyltransferase synthesizes phosphatidylglycerophosphate (PGP). Sixth, phosphatidylglycerophosphatase and protein-tyrosine phosphatase dephosphorylates PGP to form phosphatidylglycerol (PG). Last, cardiolipin synthase catalyzes the synthesis of cardiolipin by transferring a phosphatidyl group from a second CDP-diacylglycerol to PG. It requires a divalent metal cation cofactor.

## Proteins
Glycerol-3-phosphate dehydrogenase [NAD(+)], cytoplasmic (Gpd1, P13707); Glycerol-3-phosphate dehydrogenase [NAD(+)], cytoplasmic (Gpd1, Q5DTS5); 1-Acyl-sn-glycerol-3-phosphate acyltransferase epsilon (Agpat5, Q9D1E8); 1-acyl-sn-glycerol-3-phosphate acyltransferase epsilon (Agpat5, Q8CGN6); Phosphatidate cytidylyltransferase 2 (Cds2, Q99L43); Phosphatidate cytidylyltransferase 2 (Cds2, Q6NSU1); CDP-diacylglycerol--glycerol-3-phosphate 3-phosphatidyltransferase, mitochondrial (Pgs1, Q8BHF7); CDP-diacylglycerol--glycerol-3-phosphate 3-phosphatidyltransferase, mitochondrial (Pgs1, Q8R4R7); Phosphatidylglycerophosphatase and protein-tyrosine phosphatase 1 (Ptpmt1, Q66GT5); Phosphatidylglycerophosphatase and protein-tyrosine phosphatase 1 (Ptpmt1, Q9D622); Glycerol-3-phosphate acyltransferase; Cardiolipin synthase

## Genes in the diagram
Gpam, Crls1

## Metabolites
Anteisotridecanoyl-CoA; CDP-DG(a-13:0/i-19:0); CDP-DG(i-22:0/a-17:0); Coenzyme A; Cytidine monophosphate; Cytidine triphosphate; Dihydroxyacetone phosphate; Glycerol 3-phosphate; Hydrogen Ion; Isononadecanoyl-CoA; LysoPA(a-13:0/0:0); NAD; NADH; PA(a-13:0/i-19:0); PG(16:0/16:0); PGP(a-13:0/i-19:0); Phosphate; Pyrophosphate; Water

## Reactions among these elements
1. Dihydroxyacetone phosphate + NADH => Glycerol 3-phosphate + NAD; catalyst: Glycerol-3-phosphate dehydrogenase [NAD(+)], cytoplasmic (Gpd1)
2. Anteisotridecanoyl-CoA + Glycerol 3-phosphate => Coenzyme A + LysoPA(a-13:0/0:0); catalyst: Glycerol-3-phosphate acyltransferase
3. LysoPA(a-13:0/0:0) + Isononadecanoyl-CoA => PA(a-13:0/i-19:0) + Coenzyme A; catalyst: 1-Acyl-sn-glycerol-3-phosphate acyltransferase epsilon
4. Cytidine triphosphate + PA(a-13:0/i-19:0) => Pyrophosphate + CDP-DG(a-13:0/i-19:0); catalyst: Phosphatidate cytidylyltransferase 2
5. CDP-DG(a-13:0/i-19:0) + Glycerol 3-phosphate => PGP(a-13:0/i-19:0) + Cytidine monophosphate; catalyst: CDP-diacylglycerol--glycerol-3-phosphate 3-phosphatidyltransferase, mitochondrial

## References
PMID 3027100, PMID 3755721, PMID 3015943, PMID 1721057, PMID 16682971, PMID 16141072